AGORA 1.03 Staphylococcus sciuri subsp. sciuri Z8: Propanoate metabolism
Organism: Staphylococcus sciuri subsp. sciuri Z8
9 reactions and 9 genes.

reaction | equation | compartment | EC | gene rule | PMID
2-Hydroxybutyrate:NAD+ Oxidoreductase | 2-Hydroxybutyrate + NAD+ <=> 2-Oxobutanoate + H+ + NADH | cytosol | 1.1.1.27 | g.244081.CDS.1494 | -
Acetoacetyl Coenzyme A:Acetate Coa-Transferase | acetoacetate + ATP + CoA => Acetoacetyl-CoA + AMP + Diphosphate | cytosol | 6.2.1.16 | unknown gene and (g.244081.CDS.1994 or g.244081.CDS.2397) | -
(S)-Methylmalonyl-CoA hydrolase | H2O + (S)-methylmalonyl-CoA(5-) => Methylmalonate + CoA + H+ | cytosol | - | g.244081.CDS.1257 | -
3-Oxopropanoate:NADP+ oxidoreductase (decarboxylating, CoA-acetylating) | CoA + 3-oxopropanoate + NADP+ <=> H+ + Malonyl-CoA + NADPH | cytosol | - | g.244081.CDS.1814 | -
Malonyl CoA pyruvate carboxytransferase | Malonyl-CoA + pyruvate <=> Acetyl-CoA + Oxaloacetate | cytosol | - | g.244081.CDS.939 | -
S 2 Methyl 3 oxopropanoyl CoA pyruvate carboxyltransferase | (S)-methylmalonyl-CoA(5-) + pyruvate <=> Oxaloacetate + Propanoyl-CoA | cytosol | - | g.244081.CDS.939 | -
Phosphate acetyltransferase | phosphate + Propanoyl-CoA => CoA + Propanoyl phosphate | cytosol | 2.3.1.222, 2.3.1.8 | g.244081.CDS.814 | -
Propionate kinase | ADP + Propanoyl phosphate <=> ATP + propionate | cytosol | 2.7.2.15 | g.244081.CDS.1124 | -
Acetate Coenzyme A Ligase (ADP-Forming) | ATP + CoA + propionate => ADP + phosphate + Propanoyl-CoA | cytosol | 6.2.1.13 | g.244081.CDS.1134 and unknown gene | -